One subsystem of Prokaryote_Universal (emmamglass/reconstructor), a genome-scale metabolic model of an organism or community that the file does not name: 3 reactions.
The model file names no subsystems; reactions are grouped by the subsystem or pathway that their identifiers have in BiGG, VMH, KEGG or MetaCyc, so a group may be only a fragment of its pathway.

1. GDP diphosphokinase, EC 2.7.6.5
   ATP + GDP <-> AMP + 2 H+ + Guanosine 3',5'-bis(diphosphate)  (cytosol)

2. GDP diphosphokinase, EC 2.7.6.5
   ATP + GDP <-> AMP + 2 H+ + Guanosine 3',5'-bis(diphosphate)  (cytosol)

3. guanosine 3'-diphosphate 5'-triphosphate 3'-diphosphatase, EC 3.1.7.2
   H2O + Guanosine 5'-triphosphate,3'-diphosphate -> PPi + GTP  (cytosol)

Subsystem: ppGpp biosynthesis